Organism: Bos taurus
Category: Metabolite Pathway / Metabolic
Propagated by homology from SMP0019220

Summary:
A triglyceride (TG, triacylglycerol, TAG, or triacylglyceride) is an ester derived from glycerol and three fatty acids. Triglycerides are the main constituents of body fat in humans and other animals, as well as vegetable fat. They are also present in the blood to enable the bidirectional transference of adipose fat and blood glucose from the liver, and are a major component of human skin oils. (Wikipedia) De novo biosynthesis of triglycerides is also known as the phosphatidic acid pathway, and it is mainly associated with the liver and adipose tissue. All membrane-localized enzymes are coloured dark green in the image. First, dihydroxyacetone phosphate (or glycerone phosphate) from glycolysis is used by the cytosolic enzyme glycerol-3-phosphate dehydrogenase [NAD(+)] to synthesize sn-glycerol 3-phosphate. Second, the mitochondrial outer membrane enzyme glycerol-3-phosphate acyltransferase esterifies an acyl-group to the sn-1 position of sn-glycerol 3-phosphate to form 1-acyl-sn-glycerol 3-phosphate (lysophosphatidic acid or LPA). The next three steps are localized to the endoplasmic reticulum membrane. The enzyme 1-acyl-sn-glycerol-3-phosphate acyltransferase converts LPA into phosphatidic acid (1,2-diacyl-sn-glycerol 3-phosphate) by esterifying an acyl-group to the sn-2 position of the glycerol backbone. Next, magnesium-dependent phosphatidate phosphatase catalyzes the conversion of phosphatidic acid into diacylglycerol. Last, the enzyme diacylglycerol O-acyltransferase synthesizes triacylglycerol from diacylglycerol and a fatty acyl-CoA.

Proteins:
Glycerol-3-phosphate dehydrogenase [NAD(+)], cytoplasmic (GPD1, Q5EA88)

Metabolites:
Coenzyme A; DG(20:0/18:2(9Z,12Z)/0:0); Dihydroxyacetone phosphate; Eicosanoyl-CoA; Glycerol 3-phosphate; Hydrogen Ion; Linoleoyl-CoA; LysoPA(20:0/0:0); NAD; NADH; PA(20:0/18:2(9Z,12Z)); Phosphate; TG(20:0/18:2(9Z,12Z)/18:3(9Z,12Z,15Z)); Water; α-Linolenoyl-CoA

Reactions among these elements:
1. Dihydroxyacetone phosphate + NADH => Glycerol 3-phosphate + NAD; catalyst: Glycerol-3-phosphate dehydrogenase [NAD(+)], cytoplasmic (GPD1)
2. Eicosanoyl-CoA + Glycerol 3-phosphate => Coenzyme A + LysoPA(20:0/0:0); catalyst: Glycerol-3-phosphate acyltransferase (GNPAT)
3. LysoPA(20:0/0:0) + Linoleoyl-CoA => Coenzyme A + PA(20:0/18:2(9Z,12Z)); catalyst: 1-Acyl-sn-glycerol-3-phosphate acyltransferase
4. PA(20:0/18:2(9Z,12Z)) + Water => DG(20:0/18:2(9Z,12Z)/0:0) + Phosphate; catalyst: Phosphatidate phosphatase
5. DG(20:0/18:2(9Z,12Z)/0:0) + α-Linolenoyl-CoA => TG(20:0/18:2(9Z,12Z)/18:3(9Z,12Z,15Z)) + Coenzyme A; catalyst: Diacylglycerol O-acyltransferase

References:
PMID 16305752, PMID 16276094, PMID 11860120, PMID 19393038, PMID 11827942, PMID 12077321

Pathway: De Novo Triacylglycerol Biosynthesis TG(20:0/18:2(9Z,12Z)/18:3(9Z,12Z,15Z)) (SMP0152848, PW154517)